Organism: Rattus norvegicus
Category: Metabolic

## Summary
A triglyceride (TG, triacylglycerol, TAG, or triacylglyceride) is an ester derived from glycerol and three fatty acids. Triglycerides are the main constituents of body fat in humans and other animals, as well as vegetable fat. They are also present in the blood to enable the bidirectional transference of adipose fat and blood glucose from the liver, and are a major component of human skin oils (Wikipedia). De novo biosynthesis of triglycerides is also known as the phosphatidic acid pathway, and it is mainly associated with the liver and adipose tissue. All membrane-localized enzymes are coloured dark green in the image. First, dihydroxyacetone phosphate (or glycerone phosphate) from glycolysis is used by the cytosolic enzyme glycerol-3-phosphate dehydrogenase [NAD(+)] to synthesize sn-glycerol 3-phosphate. Second, the mitochondrial outer membrane enzyme glycerol-3-phosphate acyltransferase esterifies an acyl-group to the sn-1 position of sn-glycerol 3-phosphate to form 1-acyl-sn-glycerol 3-phosphate (lysophosphatidic acid or LPA). The next three steps are localized to the endoplasmic reticulum membrane. The enzyme 1-acyl-sn-glycerol-3-phosphate acyltransferase converts LPA into phosphatidic acid (1,2-diacyl-sn-glycerol 3-phosphate) by esterifying an acyl-group to the sn-2 position of the glycerol backbone. Next, magnesium-dependent phosphatidate phosphatase catalyzes the conversion of phosphatidic acid into diacylglycerol. Last, the enzyme diacylglycerol O-acyltransferase synthesizes triacylglycerol from diacylglycerol and a fatty acyl-CoA.

## Proteins
Glycerol-3-phosphate dehydrogenase [NAD(+)] (Gpd1l, D3ZAP9); Glycerol-3-phosphate acyltransferase 2, mitochondrial (Gpat2, D3ZI76); 1-acylglycerol-3-phosphate O-acyltransferase 1; Lipin 2; Diacylglycerol O-acyltransferase 1 (Dgat1, Q9ERM3)

## Metabolites
Coenzyme A; DG(15:0/16:0/0:0); Dihydroxyacetone phosphate; Eicosadienoyl-CoA; Glycerol 3-phosphate; Hydrogen Ion; LPA(15:0/0:0); NAD; NADH; PA(15:0/16:0); Palmityl-CoA; Pentadecanoyl-CoA; Phosphate; TG(15:0/16:0/20:2(11Z,14Z)); Water

## Steps
1. NADH + Dihydroxyacetone phosphate + Hydrogen Ion => NAD + Glycerol 3-phosphate; enzyme: Glycerol-3-phosphate dehydrogenase [NAD(+)], cytoplasmic (Gpd1l)
2. Pentadecanoyl-CoA + Glycerol 3-phosphate => Coenzyme A + LPA(15:0/0:0); enzyme: Glycerol-3-phosphate acyltransferase 2, mitochondrial (Gpat2)
3. Transport: LPA(15:0/0:0) [Mitochondrial Outer Membrane] => LPA(15:0/0:0) [Endoplasmic Reticulum Membrane]
4. Palmityl-CoA + LPA(15:0/0:0) => Coenzyme A + PA(15:0/16:0); enzyme: 1-acylglycerol-3-phosphate O-acyltransferase 1
5. Water + PA(15:0/16:0) => DG(15:0/16:0/0:0) + Phosphate; enzyme: Lipin 2
6. DG(15:0/16:0/0:0) + Eicosadienoyl-CoA => Coenzyme A + TG(15:0/16:0/20:2(11Z,14Z)); enzyme: Diacylglycerol O-acyltransferase (Dgat1)

## Linked pathways
Glycolysis via Dihydroxyacetone phosphate

Pathway: De Novo Triacylglycerol Biosynthesis TG(15:0/16:0/20:2(11Z,14Z)) (SMP0088794, PW089813)